L-aspartate degradation II (aerobic) in an organism or community that the file does not name
Subsystem of bin_002 (David-Lee86/min-com-choc), a genome-scale metabolic model of an organism or community that the file does not name. It holds 3 reactions and 3 genes.

1. L-Glutamate:ammonia ligase (ADP-forming)
   ammonium + L-glutamate + ATP → H+ + L-glutamine + ADP + phosphate  (cytosol)
   Genes: bin_002_contig18_202052_203398_-

2. L-Aspartate ammonia-lyase
   L-aspartate ⇌ ammonium + fumarate  (cytosol)
   Genes: (bin_002_contig19_24575_25675_-) or (bin_002_contig19_25672_25974_-)

3. L-aspartate:fumarate antiport
   L-aspartate [extracellular] + fumarate [cytosol] ⇌ L-aspartate [cytosol] + fumarate [extracellular]

Genes: bin_002_contig19_24575_25675_-, bin_002_contig19_25672_25974_-, bin_002_contig18_202052_203398_-